AGORA2 Helicobacter pylori Hp H 28: Glycolysis/gluconeogenesis
Organism: Helicobacter pylori Hp H 28
21 reactions and 20 genes.
Reactions are grouped by the subsystem they have in other AGORA2 strains.

1. Acetyl Coenzyme A Synthetase (ACS), EC 6.2.1.1
   Acetate + ATP + CoA → Acetyl-CoA + AMP + Diphosphate  (cytoplasm)
   Genes: WP_001175420.1 or AYS28_RS05125

2. pyruvate dehydrogenase (dihydrolipoamide) reversible (PDHbr), EC 2.3.1.12
   S-Acetyldihydrolipoamide + CoA ⇌ Acetyl-CoA + dihydrolipoamide  (cytoplasm)

3. pyruvate dehydrogenase (dihydrolipoamide dehydrogenase) (PDHc), EC 1.8.1.4
   dihydrolipoamide + NAD+ → H+ + lipoamide + NADH  (cytoplasm)

4. pyruvate dehydrogenase (lipoamide) (PDHa), EC 1.2.4.1
   H+ + lipoamide + Pyruvate → S-Acetyldihydrolipoamide + CO2  (cytoplasm)

5. alcohol dehydrogenase (ethanol) (ALCD2x), EC 1.1.1.1, 1.1.1.71
   Ethanol + NAD+ ⇌ Acetaldehyde + H+ + NADH  (cytoplasm)
   Genes: AYS28_RS06480 or AYS28_RS06480

6. Enolase (ENO), EC 4.2.1.11
   D-Glycerate 2-phosphate ⇌ H2O + Phosphoenolpyruvate  (cytoplasm)
   Genes: 992041.3.400_3.peg

7. Fructose-Bisphosphate Aldolase (FBA), EC 4.1.2.13
   D-Fructose 1,6-bisphosphate ⇌ Dihydroxyacetone phosphate + Glyceraldehyde 3-phosphate  (cytoplasm)
   Genes: 992041.3.420_5.peg

8. Triose-Phosphate Isomerase (TPI), EC 5.3.1.1
   Dihydroxyacetone phosphate ⇌ Glyceraldehyde 3-phosphate  (cytoplasm)
   Genes: 992041.3.439_45.peg

9. Glyceraldehyde-3-Phosphate Dehydrogenase (GAPD), EC 1.2.1.12, 1.2.1.59
   Glyceraldehyde 3-phosphate + NAD+ + phosphate ⇌ 3-Phospho-D-glyceroyl phosphate + H+ + NADH  (cytoplasm)
   Genes: 992041.3.1224_11.peg or 992041.3.1479_11.peg

10. Diphosphoglyceromutase (DPGM), EC 5.4.2.4
   3-Phospho-D-glyceroyl phosphate ⇌ 2,3-bisphosphonato-D-glycerate(5-) + H+  (cytoplasm)
   Genes: AYS28_RS06845

11. Phosphoglycerate Kinase (PGK), EC 2.7.2.3
   3-Phospho-D-glycerate + ATP ⇌ 3-Phospho-D-glyceroyl phosphate + ADP  (cytoplasm)
   Genes: 992041.3.1478_30.peg

12. Fructose-Bisphosphatase (FBP), EC 3.1.3.11
   D-Fructose 1,6-bisphosphate + H2O → D-Fructose 6-phosphate + phosphate  (cytoplasm)
   Genes: 992041.3.20_8.peg

13. beta-D-Glucose 6-phosphate ketol-isomerase (G6PI3), EC 5.3.1.9
   beta-D-glucose 6-phosphate ⇌ D-Fructose 6-phosphate  (cytoplasm)
   Genes: WP_000957596.1 or AYS28_RS01690

14. Glucose-6-Phosphate Isomerase (PGI), EC 5.3.1.9
   D-Glucose 6-phosphate ⇌ D-Fructose 6-phosphate  (cytoplasm)
   Genes: 992041.3.339_27.peg

15. Hexokinase (D-Glucose:ATP) (HEX1), EC 2.7.1.1, 2.7.1.2
   ATP + D-glucose → ADP + D-Glucose 6-phosphate + H+  (cytoplasm)
   Genes: WP_001126879.1 or AYS28_RS06475

16. alpha-D-Glucose 6-phosphate ketol-isomerase (G6PI), EC 5.3.1.9
   D-Glucose 6-phosphate ⇌ beta-D-glucose 6-phosphate  (cytoplasm)
   Genes: WP_000957596.1 or AYS28_RS01690

17. Phosphoglucomutase (PGMT), EC 5.4.2.2, 5.4.2.5, 5.4.2.8
   D-Glucose 1-phosphate ⇌ D-Glucose 6-phosphate  (cytoplasm)
   Genes: AYS28_RS06845

18. ATPD-glucose 6-phosphotransferase (HEXb), EC 2.7.1.1
   ATP + beta D-glucose → ADP + beta-D-glucose 6-phosphate + H+  (cytoplasm)
   Genes: WP_001126879.1 or AYS28_RS06475

19. Phosphofructokinase (PFK_2), EC 2.7.1.11
   ATP + D-Tagatose 6-phosphate → ADP + H+ + D-Tagatose 1,6-biphosphate  (cytoplasm)
   Genes: WP_000557916.1

20. Phosphoglycerate Mutase (PGM), EC 5.4.2.1, 5.4.2.11, 5.4.2.12
   D-Glycerate 2-phosphate ⇌ 3-Phospho-D-glycerate  (cytoplasm)
   Genes: 992041.3.1281_34.peg

21. phosphoenolpyruvate synthase (PPS), EC 2.7.9.2
   ATP + H2O + Pyruvate → AMP + 2 H+ + Phosphoenolpyruvate + phosphate  (cytoplasm)
   Genes: AYS28_RS01805 or WP_001269086.1

Genes: WP_001175420.1, AYS28_RS05125, AYS28_RS06480, AYS28_RS06845, 992041.3.400_3.peg, 992041.3.420_5.peg, 992041.3.20_8.peg, WP_000957596.1, AYS28_RS01690, 992041.3.1224_11.peg, 992041.3.1479_11.peg, WP_001126879.1, AYS28_RS06475, WP_000557916.1, 992041.3.339_27.peg, 992041.3.1478_30.peg, 992041.3.1281_34.peg, AYS28_RS01805, WP_001269086.1, 992041.3.439_45.peg